De Novo Triacylglycerol Biosynthesis TG(10:0/10:0/18:0) (SMP0026733, PW027608)

Organism: Homo sapiens
Category: Metabolite Pathway / Metabolic

Summary:
A triglyceride (TG, triacylglycerol, TAG, or triacylglyceride) is an ester derived from glycerol and three fatty acids. Triglycerides are the main constituents of body fat in humans and other animals, as well as vegetable fat. They are also present in the blood to enable the bidirectional transference of adipose fat and blood glucose from the liver, and are a major component of human skin oils. (Wikipedia) De novo biosynthesis of triglycerides is also known as the phosphatidic acid pathway, and it is mainly associated with the liver and adipose tissue. All membrane-localized enzymes are coloured dark green in the image. First, dihydroxyacetone phosphate (or glycerone phosphate) from glycolysis is used by the cytosolic enzyme glycerol-3-phosphate dehydrogenase [NAD(+)] to synthesize sn-glycerol 3-phosphate. Second, the mitochondrial outer membrane enzyme glycerol-3-phosphate acyltransferase esterifies an acyl-group to the sn-1 position of sn-glycerol 3-phosphate to form 1-acyl-sn-glycerol 3-phosphate (lysophosphatidic acid or LPA). The next three steps are localized to the endoplasmic reticulum membrane. The enzyme 1-acyl-sn-glycerol-3-phosphate acyltransferase converts LPA into phosphatidic acid (1,2-diacyl-sn-glycerol 3-phosphate) by esterifying an acyl-group to the sn-2 position of the glycerol backbone. Next, magnesium-dependent phosphatidate phosphatase catalyzes the conversion of phosphatidic acid into diacylglycerol. Last, the enzyme diacylglycerol O-acyltransferase synthesizes triacylglycerol from diacylglycerol and a fatty acyl-CoA.

Reactions:
1. NADH + Dihydroxyacetone phosphate + Hydrogen Ion => NAD + Glycerol 3-phosphate; catalysed by Glycerol-3-phosphate dehydrogenase [NAD(+)], cytoplasmic (GPD1)
2. Decanoyl-CoA + Glycerol 3-phosphate => Coenzyme A + LPA(10:0/0:0); catalysed by Glycerol-3-phosphate acyltransferase 1, mitochondrial (GPAM)
3. LPA(10:0/0:0) + Decanoyl-CoA => Coenzyme A + PA(10:0/10:0); catalysed by 1-acyl-sn-glycerol-3-phosphate acyltransferase alpha (AGPAT1)
4. Water + PA(10:0/10:0) => DG(10:0/10:0/0:0) + Phosphate; catalysed by Phosphatidate phosphatase LPIN1 (LPIN1)
5. DG(10:0/10:0/0:0) + Stearoyl-CoA => Coenzyme A + TG(10:0/10:0/18:0); catalysed by Diacylglycerol O-acyltransferase 1 (DGAT1)

Linked pathways:
Glycolysis via Dihydroxyacetone phosphate

Proteins:
Glycerol-3-phosphate acyltransferase 1, mitochondrial (GPAM, Q9HCL2); Glycerol-3-phosphate dehydrogenase [NAD(+)], cytoplasmic (GPD1, P21695); 1-acyl-sn-glycerol-3-phosphate acyltransferase alpha (AGPAT1, Q99943); Diacylglycerol O-acyltransferase 1 (DGAT1, O75907); Phosphatidate phosphatase LPIN1 (LPIN1, Q14693)

Metabolites:
Coenzyme A; DG(10:0/10:0/0:0); Decanoyl-CoA; Dihydroxyacetone phosphate; Glycerol 3-phosphate; Hydrogen Ion; LPA(10:0/0:0); NAD; NADH; PA(10:0/10:0); Phosphate; Stearoyl-CoA; TG(10:0/10:0/18:0); Water

References:
PMID 18238778, PMID 21873652, PMID 16214399, PMID 8944226, PMID 24549054, PMID 7772607, PMID 14702039, PMID 17974005